Path2Models BMID000000142394: Biosynthesis of ansamycins
Organism: Acinetobacter baumannii D1279779
1 reaction and 3 genes.
The model assigns no subsystems; reactions are grouped by the KEGG pathway of their KEGG reaction, so a group may be only a fragment of its pathway. Arrows are two-way because the pipeline did not curate directions.

1. sedoheptulose-7-phosphate:D-glyceraldehyde-3-phosphate glycolaldehydetransferase, EC 2.2.1.-, 2.2.1.1
   sedoheptulose 7-phosphate(2-) + 1-deoxy-1-imino-D-erythrose 4-phosphate ⇌ 3-amino-3-deoxy-D-fructose 6-phosphate + D-ribose 5-phosphate  (intracellular)
   Genes: ABD1_09230 or ABD1_09240 or ABD1_15290

Genes: ABD1_09230, ABD1_09240, ABD1_15290